Cardiolipin Biosynthesis CL(20:4(5Z,8Z,11Z,14Z)/20:4(5Z,8Z,11Z,14Z)/18:0/18:2(9Z,12Z)) (SMP0250537)

Organism: Homo sapiens
Category: Metabolite Pathway / Metabolic

Summary:
Cardiolipin (CL) is an important component of the inner mitochondrial membrane where it constitutes about 20% of the total lipid composition. It is essential for the optimal function of numerous enzymes that are involved in mitochondrial energy metabolism (Wikipedia). Cardiolipin biosynthesis occurs mainly in the mitochondria, but there also exists an alternative synthesis route for CDP-diacylglycerol that takes place in the endoplasmic reticulum. This second route may supplement this pathway. All membrane-localized enzymes are coloured dark green in the image. First, dihydroxyacetone phosphate (or glycerone phosphate) from glycolysis is used by the cytosolic enzyme glycerol-3-phosphate dehydrogenase [NAD(+)] to synthesize sn-glycerol 3-phosphate. Second, the mitochondrial outer membrane enzyme glycerol-3-phosphate acyltransferase esterifies an acyl-group to the sn-1 position of sn-glycerol 3-phosphate to form 1-acyl-sn-glycerol 3-phosphate (lysophosphatidic acid or LPA). Third, the enzyme 1-acyl-sn-glycerol-3-phosphate acyltransferase converts LPA into phosphatidic acid (PA or 1,2-diacyl-sn-glycerol 3-phosphate) by esterifying an acyl-group to the sn-2 position of the glycerol backbone. PA is then transferred to the inner mitochondrial membrane to continue cardiolipin synthesis. Fourth, magnesium-dependent phosphatidate cytidylyltransferase catalyzes the conversion of PA into CDP-diacylglycerol. Fifth, CDP-diacylglycerol--glycerol-3-phosphate 3-phosphatidyltransferase synthesizes phosphatidylglycerophosphate (PGP). Sixth, phosphatidylglycerophosphatase and protein-tyrosine phosphatase dephosphorylates PGP to form phosphatidylglycerol (PG). Last, cardiolipin synthase catalyzes the synthesis of cardiolipin by transferring a phosphatidyl group from a second CDP-diacylglycerol to PG. It requires a divalent metal cation cofactor.

References:
PMID 16678169, PMID 21173190, PMID 22409430, PMID 18238778, PMID 16460752, PMID 24549054, PMID 7772607, PMID 14702039, PMID 17974005